One subsystem of LLm2 (Chrats-Melkonian/mi_cheese), a genome-scale metabolic model of an organism or community that the file does not name: 3 reactions and 2 genes.
The model file names no subsystems; reactions are grouped by the subsystem or pathway that their identifiers have in BiGG, VMH, KEGG or MetaCyc, so a group may be only a fragment of its pathway.

1. Adenylate kinase (d form)
   DAMP + DATP ⇌ 2 DADP  (cytosol)
   Genes: CHCC6086_ID_1_182

2. Adenylate kinase
   CMP + CTP ⇌ 2 CDP  (cytosol)

3. Sulfate adenylyltransferase, EC 2.7.7.4
   ATP + H+ + Sulfate → Adenosine 5'-phosphosulfate + Diphosphate  (cytosol)
   Genes: CHCC6086_ID_15_76

Genes: CHCC6086_ID_1_182, CHCC6086_ID_15_76

Subsystem: Nucleotides